A KEGG organism pathway
Organism: Rhodoferax sp. AJA081-3 (Prokaryotes > Bacteria > Betaproteobacteria > Rhodoferax)
Genes are placed on KEGG's reference pathway by orthology. The organism may not use every step.

## Reaction sequence 1
(1) L-Aspartate => 4-Phospho-L-aspartate. ATP + L-Aspartate <=> ADP + 4-Phospho-L-aspartate (R00480, EC 2.7.2.4). Catalysed by aspartate kinase: HZ993_05395.
(2) 4-Phospho-L-aspartate => L-Aspartate 4-semialdehyde. L-Aspartate 4-semialdehyde + Orthophosphate + NADP+ <=> 4-Phospho-L-aspartate + NADPH + H+ (R02291, EC 1.2.1.11). Catalysed by aspartate-semialdehyde dehydrogenase: asd (HZ993_08040).
(3) L-Aspartate 4-semialdehyde => (2S,4S)-4-Hydroxy-2,3,4,5-tetrahydrodipicolinate. L-Aspartate 4-semialdehyde + Pyruvate <=> (2S,4S)-4-Hydroxy-2,3,4,5-tetrahydrodipicolinate + H2O (R10147, EC 4.3.3.7). Catalysed by 4-hydroxy-tetrahydrodipicolinate synthase: dapA (HZ993_03025), HZ993_07040.
(4) (2S,4S)-4-Hydroxy-2,3,4,5-tetrahydrodipicolinate => 2,3,4,5-Tetrahydrodipicolinate. 2,3,4,5-Tetrahydrodipicolinate + NAD+ + H2O <=> (2S,4S)-4-Hydroxy-2,3,4,5-tetrahydrodipicolinate + NADH + H+ (R04198, EC 1.17.1.8). Catalysed by 4-hydroxy-tetrahydrodipicolinate reductase: dapB (HZ993_16595). Alternatively: 2,3,4,5-Tetrahydrodipicolinate + NADP+ + H2O <=> (2S,4S)-4-Hydroxy-2,3,4,5-tetrahydrodipicolinate + NADPH + H+ (R04199, EC 1.17.1.8). Catalysed by 4-hydroxy-tetrahydrodipicolinate reductase: dapB.
(5) 2,3,4,5-Tetrahydrodipicolinate => N-Succinyl-2-L-amino-6-oxoheptanedioate. Succinyl-CoA + 2,3,4,5-Tetrahydrodipicolinate + H2O <=> CoA + N-Succinyl-2-L-amino-6-oxoheptanedioate (R04365, EC 2.3.1.117). Catalysed by 2,3,4,5-tetrahydropyridine-2,6-dicarboxylate N-succinyltransferase: dapD (HZ993_03595).
(6) N-Succinyl-2-L-amino-6-oxoheptanedioate <=> N-Succinyl-LL-2,6-diaminoheptanedioate. N-Succinyl-LL-2,6-diaminoheptanedioate + 2-Oxoglutarate <=> N-Succinyl-2-L-amino-6-oxoheptanedioate + L-Glutamate (R04475, EC 2.6.1.17). Catalysed by acetylornithine/N-succinyldiaminopimelate aminotransferase: HZ993_06845; N-succinyldiaminopimelate aminotransferase: HZ993_03590.
(7) N-Succinyl-LL-2,6-diaminoheptanedioate => LL-2,6-Diaminoheptanedioate. N-Succinyl-LL-2,6-diaminoheptanedioate + H2O <=> Succinate + LL-2,6-Diaminoheptanedioate (R02734, EC 3.5.1.18). Catalysed by succinyl-diaminopimelate desuccinylase: dapE (HZ993_03605).
(8) LL-2,6-Diaminoheptanedioate <=> meso-2,6-Diaminoheptanedioate (R02735, EC 5.1.1.7). Catalysed by diaminopimelate epimerase: dapF (HZ993_18915).
(9) meso-2,6-Diaminoheptanedioate => L-Lysine. meso-2,6-Diaminoheptanedioate <=> L-Lysine + CO2 (R00451, EC 4.1.1.20). Catalysed by diaminopimelate decarboxylase: lysA (HZ993_18135).

## Further reactions
* 2-Oxoadipate <=> L-2-Aminoadipate. L-2-Aminoadipate + 2-Oxoglutarate <=> 2-Oxoadipate + L-Glutamate (R01939, EC 2.6.1.39). Catalysed by 2-aminoadipate transaminase: HZ993_04150, HZ993_11120.
* meso-2,6-Diaminoheptanedioate => UDP-N-acetylmuramoyl-L-alanyl-gamma-D-glutamyl-meso-2,6-diaminopimelate. ATP + UDP-N-acetylmuramoyl-L-alanyl-D-glutamate + meso-2,6-Diaminoheptanedioate <=> ADP + Orthophosphate + UDP-N-acetylmuramoyl-L-alanyl-gamma-D-glutamyl-meso-2,6-diaminopimelate (R02788, EC 6.3.2.13). Catalysed by UDP-N-acetylmuramoyl-L-alanyl-D-glutamate--2,6-diaminopimelate ligase: HZ993_19015.
* UDP-N-acetylmuramoyl-L-alanyl-gamma-D-glutamyl-meso-2,6-diaminopimelate => UDP-N-acetylmuramoyl-L-alanyl-D-glutamyl-6-carboxy-L-lysyl-D-alanyl-D-alanine. ATP + UDP-N-acetylmuramoyl-L-alanyl-gamma-D-glutamyl-meso-2,6-diaminopimelate + D-Alanyl-D-alanine <=> ADP + Orthophosphate + UDP-N-acetylmuramoyl-L-alanyl-D-glutamyl-6-carboxy-L-lysyl-D-alanyl-D-alanine (R04617, EC 6.3.2.10). Catalysed by UDP-N-acetylmuramoyl-tripeptide--D-alanyl-D-alanine ligase: murF (HZ993_19020).
* L-Homoserine <=> L-Aspartate 4-semialdehyde. L-Homoserine + NAD+ <=> L-Aspartate 4-semialdehyde + NADH + H+ (R01773, EC 1.1.1.3). Catalysed by homoserine dehydrogenase: HZ993_03060, HZ993_18555.
* L-Homoserine <=> L-Aspartate 4-semialdehyde. L-Homoserine + NADP+ <=> L-Aspartate 4-semialdehyde + NADPH + H+ (R01775, EC 1.1.1.3). Catalysed by homoserine dehydrogenase: HZ993_03060, HZ993_18555.

## Compounds on the reference map, across all species
Acetyl-CoA; 2-Oxoglutarate; L-Lysine; L-Aspartate; L-Homoserine; 2-Oxoadipate; L-Aspartate 4-semialdehyde; N6-(L-1,3-Dicarboxypropyl)-L-lysine; LL-2,6-Diaminoheptanedioate; meso-2,6-Diaminoheptanedioate; L-2-Aminoadipate; (R)-2-Hydroxybutane-1,2,4-tricarboxylate; 4-Phospho-L-aspartate; L-2-Amino-6-oxoheptanedioate; 2,3,4,5-Tetrahydrodipicolinate; (Z)-But-1-ene-1,2,4-tricarboxylate; L-2-Aminoadipate 6-semialdehyde; N6-Acetyl-LL-2,6-diaminoheptanedioate; N-Succinyl-LL-2,6-diaminoheptanedioate; N-Succinyl-2-L-amino-6-oxoheptanedioate; UDP-N-acetylmuramoyl-L-alanyl-gamma-D-glutamyl-meso-2,6-diaminopimelate; UDP-N-acetylmuramoyl-L-alanyl-D-glutamyl-6-carboxy-L-lysyl-D-alanyl-D-alanine; alpha-Aminoadipoyl-S-acyl enzyme; N-Acetyl-L-2-amino-6-oxopimelate; L-2-Aminoadipate adenylate; Homoisocitrate; L-Pyrrolysine; LysW-gamma-L-alpha-aminoadipate; LysW-gamma-L-alpha-aminoadipyl 6-phosphate; LysW-gamma-L-alpha-aminoadipate 6-semialdehyde; LysW-gamma-L-lysine; (2S,4S)-4-Hydroxy-2,3,4,5-tetrahydrodipicolinate; (2R,3R)-3-Methylornithine; (2R,3R)-3-Methylornithinyl-N6-lysine; (2R,3R)-3-Methylglutamyl-5-semialdehyde-N6-lysine

This pathway is Lysine biosynthesis - Rhodoferax sp. AJA081-3.
KEGG pathway rhoa00300
Class: Metabolism > Amino acid metabolism

## Modules complete in this genome
* Lysine biosynthesis, succinyl-DAP pathway, aspartate => lysine (M00016)

## Related pathways
* Glycolysis / Gluconeogenesis; Citrate cycle (TCA cycle); Alanine, aspartate and glutamate metabolism; Glycine, serine and threonine metabolism; Lysine degradation; Peptidoglycan biosynthesis; Pyruvate metabolism
